One subsystem of Lreu (Lactobacillus_reuteri_MM41A_GEM), a genome-scale metabolic model of Limosilactobacillus reuteri: 8 reactions and 1 gene.
The model file names no subsystems; reactions are grouped by the subsystem or pathway that their identifiers have in BiGG, VMH, KEGG or MetaCyc, so a group may be only a fragment of its pathway.

1. Tyrosine transaminase, EC 2.6.1.1, 2.6.1.5, 2.6.1.57, 2.6.1.9
   2-Oxoglutarate + L-Tyrosine <=> 3-(4-Hydroxyphenyl)pyruvate + L-Glutamate  (cytosol)
   Genes: MBLCLPDI_00832

2. Phenylalanine transaminase, EC 2.6.1.1, 2.6.1.42, 2.6.1.5, 2.6.1.57, 2.6.1.58, 2.6.1.9
   2-Oxoglutarate + L-Phenylalanine <=> L-Glutamate + Phenylpyruvate  (cytosol)
   Genes: MBLCLPDI_00832

3. Indole 3 pyruvate decarboxylase, EC 4.1.1.43, 4.1.1.74
   H+ + Indolepyruvate <=> CO2 + Indole 3 acetaldehyde  (cytosol)

4. Shikimate kinase, EC 2.7.1.71
   ATP(4-) + Shikimate => ADP + H+ + Shikimate 5-phosphate  (cytosol)

5. 3-phosphoshikimate 1-carboxyvinyltransferase, EC 2.5.1.19
   Phosphoenolpyruvate + Shikimate 5-phosphate <=> 5-O-(1-Carboxyvinyl)-3-phosphoshikimate + phosphate  (cytosol)

6. Chorismate synthase, EC 4.2.3.5
   5-O-(1-Carboxyvinyl)-3-phosphoshikimate => Chorismate + phosphate  (cytosol)

7. Chorismate mutase, EC 5.4.99.5
   Chorismate => Prephenate  (cytosol)

8. Prephenate dehydratase, EC 4.2.1.51, 4.2.1.91
   H+ + Prephenate => CO2 + H2O + Phenylpyruvate  (cytosol)

Subsystem: Tyrosine, Tryptophan, and Phenylalanine Metabolism